Model Exported from COBRA Toolbox (emilpaulitz/PCM): Aminoacyl-tRNA biosynthesis
Organism: an organism or community that the file does not name
29 reactions and 10 genes.

- Adenosine 5-triphosphate + L-Tyrosine + tRNA(Tyr) => Adenosine 5-monophosphate + Diphosphate, Pyrophosphate + L-Tyrosyl-tRNA(Tyr) in the chloroplast. L-tyrosine:tRNA(Tyr) ligase (AMP-forming), encoded by ATSus_1_3G11740. Imported from aragem model, gpr from Uniprot
- Adenosine 5-monophosphate + Diphosphate, Pyrophosphate + L-Cysteinyl-tRNA(Cys) => Adenosine 5-triphosphate + Cysteine + tRNA(Cys) in the chloroplast. L-Cysteine:tRNA(Cys) ligase (AMP-forming) (reversible), encoded by ATSus_1_2G30240.
- Adenosine 5-triphosphate + L-Alanine + tRNA(Ala) => Adenosine 5-monophosphate + Diphosphate, Pyrophosphate + L-Alanyl-tRNA in the chloroplast. L-alanine:tRNA(Ala) ligase (AMP-forming), encoded by ATSus_1_5G29510. Imported from aragem model, gpr from Uniprot
- Adenosine 5-monophosphate + Diphosphate, Pyrophosphate + Glutaminyl-tRNA => Adenosine 5-triphosphate + Glutamine + tRNA(Gln) in the chloroplast. L-glutamine:tRNA(Gln) ligase (AMP-forming) (reversible), no gene assigned.
- Adenosine 5-triphosphate + L-Arginine + tRNA(Arg) => Adenosine 5-monophosphate + Diphosphate, Pyrophosphate + L-Arginyl-tRNA(Arg) in the chloroplast. L-arginine:tRNA(Arg) ligase (AMP-forming), no gene assigned. Imported from aragem model, gpr from Uniprot
- Adenosine 5-monophosphate + Diphosphate, Pyrophosphate + L-Histidyl-tRNA(His) => Adenosine 5-triphosphate + L-Histidine + tRNA(His) in the chloroplast. L-histidine:tRNA(His) ligase (AMP-forming) (reversible), no gene assigned.
- Adenosine 5-triphosphate + L-Asparagine + tRNA(Asn) => Adenosine 5-monophosphate + Diphosphate, Pyrophosphate + L-Asparaginyl-tRNA(Asn) in the chloroplast. L-asparagine:tRNA(Asn) ligase (AMP-forming), encoded by ATSus_1_4G24590. Imported from aragem model, gpr from Uniprot
- Adenosine 5-monophosphate + Diphosphate, Pyrophosphate + L-Isoleucyl-tRNA(Ile) => Adenosine 5-triphosphate + L-Isoleucine + tRNA(Ile) in the chloroplast. L-Isoleucine:tRNA(Ile) ligase (AMP-forming) (reversible), encoded by ATSus_1_5G48080.
- Adenosine 5-triphosphate + Cysteine + tRNA(Cys) => Adenosine 5-monophosphate + Diphosphate, Pyrophosphate + L-Cysteinyl-tRNA(Cys) in the chloroplast. L-Cysteine:tRNA(Cys) ligase (AMP-forming), encoded by ATSus_1_2G30240.
- Adenosine 5-monophosphate + Diphosphate, Pyrophosphate + L-Leucyl-tRNA => Adenosine 5-triphosphate + L-Leucine + tRNA(Leu) in the chloroplast. L-leucine:tRNA(Leu) ligase (AMP-forming) (reversible), no gene assigned.
- Adenosine 5-triphosphate + Glutamine + tRNA(Gln) => Adenosine 5-monophosphate + Diphosphate, Pyrophosphate + Glutaminyl-tRNA in the chloroplast. L-glutamine:tRNA(Gln) ligase (AMP-forming), no gene assigned.
- Adenosine 5-monophosphate + Diphosphate, Pyrophosphate + L-Methionyl-tRNA => Adenosine 5-triphosphate + L-Methionine + tRNA(Met) in the chloroplast. L-Methionine:tRNAMet ligase (AMP-forming) (reversible), encoded by ATSus_1_3G51110.
- Adenosine 5-triphosphate + Glycine + tRNA(Gly) => Adenosine 5-monophosphate + Diphosphate, Pyrophosphate + Glycyl-tRNA(Gly) in the chloroplast. glycine:tRNA(Gly) ligase (AMP-forming), encoded by ATSus_1_3G44080. Imported from aragem model, gpr from Uniprot
- Adenosine 5-monophosphate + Diphosphate, Pyrophosphate + L-Phenylalanyl-tRNA(Phe) => Adenosine 5-triphosphate + tRNA(Phe) + Phenylalanine in the chloroplast. L-phenylalanine:tRNA(Ala) ligase (AMP-forming) (reversible), no gene assigned.
- Adenosine 5-triphosphate + L-Histidine + tRNA(His) => Adenosine 5-monophosphate + Diphosphate, Pyrophosphate + L-Histidyl-tRNA(His) in the chloroplast. L-histidine:tRNA(His) ligase (AMP-forming), no gene assigned.
- Adenosine 5-monophosphate + Diphosphate, Pyrophosphate + L-Threonyl-tRNA(Thr) => Adenosine 5-triphosphate + L-Threonine + tRNA(Thr) in the chloroplast. L-threonine:tRNA(Thr) ligase (AMP-forming) (reversible), no gene assigned.
- Adenosine 5-triphosphate + L-Isoleucine + tRNA(Ile) => Adenosine 5-monophosphate + Diphosphate, Pyrophosphate + L-Isoleucyl-tRNA(Ile) in the chloroplast. L-Isoleucine:tRNA(Ile) ligase (AMP-forming), encoded by ATSus_1_5G48080.
- Adenosine 5-monophosphate + Diphosphate, Pyrophosphate + L-Tryptophanyl-tRNA(Trp) => Adenosine 5-triphosphate + L-Tryptophan + tRNA(Trp) in the chloroplast. L-Tryptophan -tRNA(Trp) ligase (AMP-forming) (reversible), encoded by ATSus_1_2G25190.
- Adenosine 5-triphosphate + L-Leucine + tRNA(Leu) => Adenosine 5-monophosphate + Diphosphate, Pyrophosphate + L-Leucyl-tRNA in the chloroplast. L-leucine:tRNA(Leu) ligase (AMP-forming), no gene assigned.
- Adenosine 5-monophosphate + Diphosphate, Pyrophosphate + L-Valyl-tRNA(Val) => Adenosine 5-triphosphate + L-Valine + tRNA(Val) in the chloroplast. L-Valine:tRNAVal ligase (AMP-forming) (reversible), encoded by ATSus_1_5G24360.
- Adenosine 5-triphosphate + tRNA(Lys) + Lysine => Adenosine 5-monophosphate + Diphosphate, Pyrophosphate + L-Lysyl-tRNA in the chloroplast. L-lysine:tRNALys ligase (AMP-forming), no gene assigned. Imported from aragem model, gpr from Uniprot
- Adenosine 5-triphosphate + L-Methionine + tRNA(Met) => Adenosine 5-monophosphate + Diphosphate, Pyrophosphate + L-Methionyl-tRNA in the chloroplast. L-Methionine:tRNAMet ligase (AMP-forming), encoded by ATSus_1_3G51110.
- Adenosine 5-triphosphate + tRNA(Phe) + Phenylalanine => Adenosine 5-monophosphate + Diphosphate, Pyrophosphate + L-Phenylalanyl-tRNA(Phe) in the chloroplast. L-phenylalanine:tRNA(Ala) ligase (AMP-forming), no gene assigned.
- Adenosine 5-triphosphate + L-Proline + tRNA(Pro) => Adenosine 5-monophosphate + Diphosphate, Pyrophosphate + L-Prolyl-tRNA(Pro) in the chloroplast. L-proline:tRNA(Pro) ligase (AMP-forming), encoded by ATSus_1_5G51290. Imported from aragem model, gpr from Uniprot
- Adenosine 5-triphosphate + tRNA(Ser) + Serine => Adenosine 5-monophosphate + Diphosphate, Pyrophosphate + L-Seryl-tRNA(Ser) in the chloroplast. L-serine:tRNA(Ser) ligase (AMP-forming), no gene assigned. Imported from aragem model, gpr from Uniprot
- Adenosine 5-triphosphate + L-Threonine + tRNA(Thr) => Adenosine 5-monophosphate + Diphosphate, Pyrophosphate + L-Threonyl-tRNA(Thr) in the chloroplast. L-threonine:tRNA(Thr) ligase (AMP-forming), no gene assigned.
- Adenosine 5-triphosphate + L-Tryptophan + tRNA(Trp) => Adenosine 5-monophosphate + Diphosphate, Pyrophosphate + L-Tryptophanyl-tRNA(Trp) in the chloroplast. L-Tryptophan -tRNA(Trp) ligase (AMP-forming), encoded by ATSus_1_2G25190.
- Adenosine 5-triphosphate + L-Valine + tRNA(Val) => Adenosine 5-monophosphate + Diphosphate, Pyrophosphate + L-Valyl-tRNA(Val) in the chloroplast. L-Valine:tRNAVal ligase (AMP-forming), encoded by ATSus_1_5G24360.
- Adenosine 5-triphosphate + Aspartate + tRNA(Asp) => Adenosine 5-monophosphate + Diphosphate, Pyrophosphate + L-Aspartyl-tRNA(Asp) in the chloroplast. L-aspartate:tRNA(Asp) ligase (AMP-forming), no gene assigned. Imported from aragem model, gpr from Uniprot